A KEGG organism pathway
Organism: Alteromonas mediterranea UM7 (Prokaryotes > Bacteria > other Gammaproteobacteria > Alteromonas)
The steps and any description are KEGG's general ones. This genome's genes are matched to them by orthology.

Reaction sequence 1 (genes listed for only part of it)
Step 1: D-Glyceraldehyde 3-phosphate + Pyruvate <=> 1-Deoxy-D-xylulose 5-phosphate. Pyruvate + D-Glyceraldehyde 3-phosphate <=> 1-Deoxy-D-xylulose 5-phosphate + CO2 (R05636, EC 2.2.1.7). Catalysed by 1-deoxy-D-xylulose-5-phosphate synthase: I635_13295.
Step 2: 1-Deoxy-D-xylulose 5-phosphate => 2-C-Methyl-D-erythritol 4-phosphate. 2-C-Methyl-D-erythritol 4-phosphate + NADP+ <=> 1-Deoxy-D-xylulose 5-phosphate + NADPH + H+ (R05688, EC 1.1.1.267). Catalysed by 1-deoxy-D-xylulose-5-phosphate reductoisomerase: I635_04830.
Step 3: 2-C-Methyl-D-erythritol 4-phosphate => 4-(Cytidine 5'-diphospho)-2-C-methyl-D-erythritol. 2-C-Methyl-D-erythritol 4-phosphate + CTP <=> 4-(Cytidine 5'-diphospho)-2-C-methyl-D-erythritol + Diphosphate (R05633, EC 2.7.7.60). Catalysed by 2-C-methyl-D-erythritol 4-phosphate cytidylyltransferase: I635_02980.
Step 4: 4-(Cytidine 5'-diphospho)-2-C-methyl-D-erythritol => 2-Phospho-4-(cytidine 5'-diphospho)-2-C-methyl-D-erythritol. 4-(Cytidine 5'-diphospho)-2-C-methyl-D-erythritol + ATP <=> 2-Phospho-4-(cytidine 5'-diphospho)-2-C-methyl-D-erythritol + ADP (R05634, EC 2.7.1.148). Catalysed by 4-diphosphocytidyl-2-C-methyl-D-erythritol kinase: ipk (I635_07710).
Step 5: 2-Phospho-4-(cytidine 5'-diphospho)-2-C-methyl-D-erythritol => 2-C-Methyl-D-erythritol 2,4-cyclodiphosphate. 2-Phospho-4-(cytidine 5'-diphospho)-2-C-methyl-D-erythritol <=> 2-C-Methyl-D-erythritol 2,4-cyclodiphosphate + CMP (R05637, EC 4.6.1.12). Catalysed by 2-C-methyl-D-erythritol 2,4-cyclodiphosphate synthase: ispF (I635_02975).
Step 6: 2-C-Methyl-D-erythritol 2,4-cyclodiphosphate => 1-Hydroxy-2-methyl-2-butenyl 4-diphosphate. 2-C-Methyl-D-erythritol 2,4-cyclodiphosphate + 2 Reduced ferredoxin <=> 1-Hydroxy-2-methyl-2-butenyl 4-diphosphate + H2O + 2 Oxidized ferredoxin (R08689, EC 1.17.7.1). Catalysed by (E)-4-hydroxy-3-methylbut-2-enyl-diphosphate synthase: I635_13725. Alternatively: 1-Hydroxy-2-methyl-2-butenyl 4-diphosphate + H2O + Oxidized flavodoxin <=> 2-C-Methyl-D-erythritol 2,4-cyclodiphosphate + Reduced flavodoxin (R10859, EC 1.17.7.3). Catalysed by (E)-4-hydroxy-3-methylbut-2-enyl-diphosphate synthase: I635_13725.
Step 7: 1-Hydroxy-2-methyl-2-butenyl 4-diphosphate => Isopentenyl diphosphate. 1-Hydroxy-2-methyl-2-butenyl 4-diphosphate + 2 Reduced ferredoxin + 2 H+ <=> Isopentenyl diphosphate + 2 Oxidized ferredoxin + H2O (R05884, EC 1.17.7.4). Catalysed by 4-hydroxy-3-methylbut-2-en-1-yl diphosphate reductase: I635_13525.
Step 8: Isopentenyl diphosphate <=> Dimethylallyl diphosphate. Reaction R01123. No gene is listed for this step.

Reaction sequence 2 (genes listed for only part of it)
Step 1: Dimethylallyl diphosphate + Isopentenyl diphosphate => Geranyl diphosphate. Dimethylallyl diphosphate + Isopentenyl diphosphate <=> Diphosphate + Geranyl diphosphate (R01658, EC 2.5.1.1). Catalysed by farnesyl diphosphate synthase: I635_13290.
Step 2: Geranyl diphosphate + Isopentenyl diphosphate => trans,trans-Farnesyl diphosphate. Geranyl diphosphate + Isopentenyl diphosphate <=> Diphosphate + trans,trans-Farnesyl diphosphate (R02003, EC 2.5.1.10). Catalysed by farnesyl diphosphate synthase: I635_13290.
Step 3: trans,trans-Farnesyl diphosphate + Isopentenyl diphosphate => Geranylgeranyl diphosphate. Reaction R02061. No gene is listed for this step.

Further reactions
* Acetyl-CoA <=> Acetoacetyl-CoA. 2 Acetyl-CoA <=> CoA + Acetoacetyl-CoA (R00238, EC 2.3.1.16, 2.3.1.9). Catalysed by acetyl-CoA C-acetyltransferase: I635_09170, I635_08480.
* (S)-3-Hydroxy-3-methylglutaryl-CoA => (R)-Mevalonate. (R)-Mevalonate + CoA + 2 NADP+ <=> (S)-3-Hydroxy-3-methylglutaryl-CoA + 2 NADPH + 2 H+ (R02082, EC 1.1.1.34). Catalysed by hydroxymethylglutaryl-CoA reductase (NADPH): I635_18180, I635_03730.
* trans-Anhydromevalonate 5-phosphate => Isopentenyl phosphate. trans-Anhydromevalonate 5-phosphate <=> Isopentenyl phosphate + CO2 (R12895, EC 4.1.1.126). Catalysed by flavin prenyltransferase: I635_01030.
* 1-Hydroxy-2-methyl-2-butenyl 4-diphosphate => Dimethylallyl diphosphate. Dimethylallyl diphosphate + 2 Oxidized ferredoxin + H2O <=> 1-Hydroxy-2-methyl-2-butenyl 4-diphosphate + 2 Reduced ferredoxin + 2 H+ (R08210, EC 1.17.7.4). Catalysed by 4-hydroxy-3-methylbut-2-en-1-yl diphosphate reductase: I635_13525.
* trans,trans-Farnesyl diphosphate => di-trans,poly-cis-Undecaprenyl diphosphate. trans,trans-Farnesyl diphosphate + 8 Isopentenyl diphosphate <=> di-trans,poly-cis-Undecaprenyl diphosphate + 8 Diphosphate (R06447, EC 2.5.1.31). Catalysed by undecaprenyl diphosphate synthase: I635_04820.
* trans,trans-Farnesyl diphosphate => all-trans-Octaprenyl diphosphate. trans,trans-Farnesyl diphosphate + 5 Isopentenyl diphosphate <=> all-trans-Octaprenyl diphosphate + 5 Diphosphate (R09248, EC 2.5.1.90). Catalysed by octaprenyl-diphosphate synthase: I635_02925.

This pathway is Terpenoid backbone biosynthesis - Alteromonas mediterranea UM7.
KEGG pathway amai00900
Class: Metabolism > Metabolism of terpenoids and polyketides

Terpenoids, also known as isoprenoids, are a large class of natural products consisting of isoprene (C5) units. There are two biosynthetic pathways, the mevalonate pathway and the non-mevalonate pathway or the MEP/DOXP pathway, for the terpenoid building blocks: isopentenyl diphosphate (IPP) and dimethylallyl diphosphate (DMAPP). The action of prenyltransferases then generates higher-order building blocks: geranyl diphosphate (GPP), farsenyl diphosphate (FPP), and geranylgeranyl diphosphate (GGPP), which are the precursors of monoterpenoids (C10), sesquiterpenoids (C15), and diterpenoids (C20), respectively. Condensation of these building blocks gives rise to the precursors of sterols (C30) and carotenoids (C40). The MEP/DOXP pathway is absent in higher animals and fungi, but in green plants the MEP/DOXP and mevalonate pathways co-exist in separate cellular compartments. The MEP/DOXP pathway, operating in the plastids, is responsible for the formation of essential oil monoterpenes and linalyl acetate, some sesquiterpenes, diterpenes, and carotenoids and phytol. The mevalonate pathway, operating in the cytosol, gives rise to triterpenes, sterols, and most sesquiterpenes.
